One subsystem of A_ferroxidans_model (morganerobert/MEMOTE-scores-Microbacterium-sp.CGR1-Acidithiobacillus-ferroxidans), a genome-scale metabolic model of an organism or community that the file does not name: 6 reactions.
The model file names no subsystems; reactions are grouped by the subsystem or pathway that their identifiers have in BiGG, VMH, KEGG or MetaCyc, so a group may be only a fragment of its pathway.

1. NAD transhydrogenase, EC 1.6.1.1, 1.6.1.2, 1.6.1.3
   H+ [periplasm] + NADH [cytoplasm] + NADP [cytoplasm] → H+ [cytoplasm] + NAD [cytoplasm] + NADPH [cytoplasm]

2. polyphosphate kinase
   Orthophosphate + ATP → ADP + Polyphosphate  (cytoplasm)

3. thioredoxin reductase (NADPH), EC 1.6.4.5, 1.8.1.9
   NADPH + Thioredoxin 1 disulfide → 3 H+ + NADP + Thioredoxin_1  (cytoplasm)

4. cytochrome oxidase bd (ubiquinol-8: 2.6 protons) (periplasm)
   1.8 H+ [cytoplasm] + CoQH2 [cytoplasm] + 0.5 O2 [cytoplasm] → 1.8 H+ [periplasm] + H2O [cytoplasm] + CoQ [cytoplasm]

5. hydrogenase I
   2 H+ [cytoplasm] + CoQ [cytoplasm] + H2 [periplasm] → 2 H+ [periplasm] + CoQH2 [cytoplasm]

6. cytochrome oxidase bo3 (ubiquinol-8: 2.6 protons) (periplasm)
   1.8 H+ [cytoplasm] + CoQH2 [cytoplasm] + 0.5 O2 [cytoplasm] → 1.8 H+ [periplasm] + H2O [cytoplasm] + CoQ [cytoplasm]

Subsystem: Oxidative Phosphorylation